AGORA 1.03 Prevotella pallens ATCC 700821: Folate metabolism
Organism: Prevotella pallens ATCC 700821
29 reactions and 21 genes.

reaction | equation | compartment | EC | gene rule | PMID
ADCS: 4-amino-4-deoxychorismate synthase | chorismate + L-glutamine -> 4-amino-4-deoxychorismate + L-glutamate(1-) | cytosol | 2.6.1.85 | 997353.4.peg.1210 or 997353.4.peg.1411 | -
ADCL: 4-aminobenzoate synthase | 4-amino-4-deoxychorismate -> 4-Aminobenzoate + proton + pyruvate | cytosol | 4.1.3.38 | 997353.4.peg.1210 or 997353.4.peg.1411 | -
DHPS: dihydropteroate synthase | 2-Amino-4-hydroxy-6-hydroxymethyl-7,8-dihydropteridine + 4-Aminobenzoate -> Dihydropteroate + Water | cytosol | - | g.28900.CDS.407 | -
DHFS: dihydrofolate synthase | ATP + Dihydropteroate + L-glutamate(1-) -> ADP + 7,8-Dihydrofolate + proton + hydrogenphosphate | cytosol | 6.3.2.12, 6.3.2.17 | 997353.4.peg.1034 | -
DHFOR2: dihydrofolate reductase | 7,8-Dihydrofolate + Nicotinamide adenine dinucleotide phosphate <-> Folate + Nicotinamide adenine dinucleotide phosphate - reduced | cytosol | - | g.28900.CDS.1469 | -
DHFR: Dihydrofolate Reductase | 7,8-Dihydrofolate + proton + Nicotinamide adenine dinucleotide phosphate - reduced <-> Nicotinamide adenine dinucleotide phosphate + 5,6,7,8-Tetrahydrofolate | cytosol | 1.5.1.3 | 997353.4.peg.1204 | -
FPGS: Folylpolyglutamate Synthetase | ATP + 4 L-glutamate(1-) + 5,6,7,8-Tetrahydrofolate -> pentaglutamyl folate (THF) + ADP + 3 Water + proton + hydrogenphosphate | cytosol | - | 997353.4.peg.1034 | -
FPGS_tm: TetrahydrofolateL-glutamate gamma-ligase (ADP-forming) | ATP + L-glutamate(1-) + 5,6,7,8-Tetrahydrofolate -> ADP + proton + hydrogenphosphate + Tetrahydrofolyl-[Glu](2) | cytosol | 6.3.2.17 | g.28900.CDS.1634 and g.28900.CDS.1634 | -
FTHFL: Formate-Tetrahydrofolate Ligase | ATP + Formate + 5,6,7,8-Tetrahydrofolate -> 10-Formyltetrahydrofolate + ADP + hydrogenphosphate | cytosol | - | g.28900.CDS.909 | -
FPGS7: Folylpolyglutamate Synthetase (10Fthf) | 10-Formyltetrahydrofolate + ATP + 4 L-glutamate(1-) -> 10-formyltetrahydrofolate-[Glu](5) + ADP + 3 Water + proton + hydrogenphosphate | cytosol | - | g.28900.CDS.1634 and g.28900.CDS.1634 | -
MTHFC: Methenyltetrahydrofolate Cyclohydrolase | Water + 5,10-Methenyltetrahydrofolate <-> 10-Formyltetrahydrofolate + proton | cytosol | 1.5.1.15, 3.5.4.9 | g.28900.CDS.909 or (g.28900.CDS.1442 and g.28900.CDS.1442) | -
GLUFORT: Glutamate formiminotransferase (EC 2.1.2.5) @ Glutamate formyltransferase | 5-Formiminotetrahydrofolate + L-glutamate(1-) <-> N-Formimidoyl-L-glutamate + proton + 5,6,7,8-Tetrahydrofolate | cytosol | - | g.28900.CDS.711 or g.28900.CDS.1069 | -
GLYCL: Glycine Cleavage System | Glycine + Nicotinamide adenine dinucleotide + 5,6,7,8-Tetrahydrofolate -> carbon dioxide + 5,10-Methylenetetrahydrofolate + Nicotinamide adenine dinucleotide - reduced + Ammonium | cytosol | 1.4.4.2, 1.8.1.4, 2.1.2.10 | g.28900.CDS.1736 | -
MTHFD: Methylenetetrahydrofolate Dehydrogenase (NADP) | 5,10-Methylenetetrahydrofolate + Nicotinamide adenine dinucleotide phosphate <-> 5,10-Methenyltetrahydrofolate + Nicotinamide adenine dinucleotide phosphate - reduced | cytosol | 1.5.1.5 | g.28900.CDS.1442 and g.28900.CDS.1442 | -
FOMETR: aminomethyltransferase | 5-formyltetrahydrofolate(2-) + proton <-> Water + 5,10-Methenyltetrahydrofolate | cytosol | - | g.28900.CDS.1736 | -
r0792: 5-Methyltetrahydrofolate:NAD+ Oxidoreductase / Ec:1.5.1.20 | 5-Methyltetrahydrofolate + Nicotinamide adenine dinucleotide <-> 2 proton + 5,10-Methylenetetrahydrofolate + Nicotinamide adenine dinucleotide - reduced | cytosol | - | unknown gene | -
DHPS2: dihydropteroate synthase | 4-Aminobenzoate + 6-hydroxymethyl-dihydropterin pyrophosphate -> Dihydropteroate + Diphosphate | cytosol | 2.5.1.15 | 997353.4.peg.168 | -
FOLD3: dihydropteroate synthase | 2-Amino-4-hydroxy-6-hydroxymethyl-7,8-dihydropteridine diphosphate + 4-Aminobenzoate -> Dihydropteroate + Diphosphate | cytosol | 2.5.1.15 | g.28900.CDS.407 | -
AKP1: alkaline phosphatase (Dihydroneopterin) | 7,8-dihydroneopterin 3-triphosphate(4-) + 3 Water -> Dihydroneopterin + 2 proton + 3 hydrogenphosphate | cytosol | 3.1.3.1 | g.28900.CDS.2012 | -
DHNPA: dihydroneopterin aldolase | Dihydroneopterin -> 2-Amino-4-hydroxy-6-hydroxymethyl-7,8-dihydropteridine + glycolaldehyde | cytosol | - | g.28900.CDS.1630 | -
HPPK: 2-amino-4-hydroxy-6-hydroxymethyldihydropteridine diphosphokinase | 2-Amino-4-hydroxy-6-hydroxymethyl-7,8-dihydropteridine + ATP -> 2-Amino-4-hydroxy-6-hydroxymethyl-7,8-dihydropteridine diphosphate + AMP + proton | cytosol | - | g.28900.CDS.12 | -
DHNPA2: dihydroneopterin aldolase | Dihydroneopterin -> 6-hydroxymethyl dihydropterin + glycolaldehyde | cytosol | - | 997353.4.peg.1530 | -
HPPK2: 6-hydroxymethyl-dihydropterin pyrophosphokinase | 6-hydroxymethyl dihydropterin + ATP -> 6-hydroxymethyl-dihydropterin pyrophosphate + AMP + proton | cytosol | 2.7.6.3 | 997353.4.peg.849 | -
DAPMDH: Meso-diaminopimelate D-dehydrogenase | meso-2,6-Diaminoheptanedioate + Water + Nicotinamide adenine dinucleotide phosphate <-> proton + L-2-Amino-6-oxopimelate + Nicotinamide adenine dinucleotide phosphate - reduced + Ammonium | cytosol | - | g.28900.CDS.1646 | -
FTHFCL: 5-Formethyltetrahydrofolate Cyclo-Ligase | 5-formyltetrahydrofolate(2-) + ATP -> ADP + 5,10-Methenyltetrahydrofolate + hydrogenphosphate | cytosol | 6.3.3.2 | g.28900.CDS.664 | -
r0120: GTP 7, 8-8, 9-Dihydrolase | GTP + Water -> Formamidopyrimidine nucleoside triphosphate | cytosol | 3.5.4.16 | g.28900.CDS.992 | -
r0775: Formamidopyrimidine Nucleoside Triphosphate 7, 8-8, 9-Dihydrolase | Formamidopyrimidine nucleoside triphosphate + Water -> 2,5-Diaminopyrimidine nucleoside triphosphate + Formate + proton | cytosol | 3.5.4.16 | g.28900.CDS.992 | -
r0777: GTP 7, 8-8, 9-Dihydrolase | 2,5-Diaminopyrimidine nucleoside triphosphate -> 2,5-Diamino-6-(5-triphosphoryl-3,4-trihydroxy-2-oxopentyl)- amino-4-oxopyrimidine | cytosol | 3.5.4.16 | g.28900.CDS.992 | -
r0708: 2-Amino-4-Hydroxy-6- (Erythro-1, 2, 3-Trihydroxypropyl) Dihydropteridine Triphosphate 7, 8-8, 9-Dihydrolase | 7,8-dihydroneopterin 3-triphosphate(4-) + Water -> 2,5-Diamino-6-(5-triphosphoryl-3,4-trihydroxy-2-oxopentyl)- amino-4-oxopyrimidine | cytosol | 3.5.4.16 | g.28900.CDS.992 | -